One subsystem of Gut microbiome atlas model msp_0376, a genome-scale metabolic model of [Bacteroides] pectinophilus (metagenomic species pangenome msp_0376): 44 reactions.
The model file names no subsystems; reactions are grouped by the subsystem or pathway that their identifiers have in BiGG, VMH, KEGG or MetaCyc, so a group may be only a fragment of its pathway.

1. 5-Aminolevulinate hydro-lyase(adding 5-aminolevulinate and, EC 4.2.1.24
   2 5-Aminolevulinate => 2 H2O + H+ + Porphobilinogen  (cytosol)

2. Porphobilinogen ammonia-lyase (polymerizing), EC 2.5.1.61, 4.3.1.8
   H2O + 4 Porphobilinogen => 4 NH3 + Hydroxymethylbilane  (cytosol)

3. Hydroxymethylbilane hydro-lyase(cyclizing), EC 4.2.1.75
   Hydroxymethylbilane <=> H2O + UroporphyrinogenIII  (cytosol)

4. S-Adenosyl-L-methionine:uroporphyrin-III C-methyltransferase, EC 2.1.1.107
   2 S-Adenosyl-L-methionine + UroporphyrinogenIII <=> 2 S-Adenosyl-homocysteine + 2 H+ + Precorrin 2  (cytosol)

5. S-Adenosyl-L-methionine:precorrin-4 C20-methyltransferase, EC 2.1.1.130
   S-Adenosyl-L-methionine + H+ + Precorrin 2 <=> S-Adenosyl-homocysteine + Precorrin 3A  (cytosol)

6. S-Adenosyl-L-methionine:1-precorrin-6Y C5,15-methyltransferase, EC 2.1.1.132
   2 S-Adenosyl-L-methionine + Precorrin 6B <=> CO2 + 2 S-Adenosyl-homocysteine + 2 H+ + Precorrin 8  (cytosol)

7. S-Adenosyl-L-methionine:precorrin-3B C17-methyltransferase, EC 2.1.1.131
   S-Adenosyl-L-methionine + Precorrin 3B <=> S-Adenosyl-homocysteine + 2 H+ + Precorrin 4  (cytosol)

8. S-adenosyl-L-methionine:precorrin-4 C11 methyltransferase, EC 2.1.1.133
   S-Adenosyl-L-methionine + Precorrin 4 <=> S-Adenosyl-homocysteine + H+ + Precorrin 5  (cytosol)

9. precorrin-3B C17-methyltransferase, EC 2.1.1.131
   S-Adenosyl-L-methionine + Cobalt-precorrin 3 <=> S-Adenosyl-homocysteine + H+ + Cobalt-precorrin 4  (cytosol)

10. cobalt-precorrin-4 methyltransferase, EC 2.1.1.133
   S-Adenosyl-L-methionine + Cobalt-precorrin 4 <=> S-Adenosyl-homocysteine + Cobalt-precorrin 5  (cytosol)

11. rxn07587, EC 2.1.1.195
   S-Adenosyl-homocysteine + H+ + Cobalt-precorrin 6 => S-Adenosyl-L-methionine + Cobalt-precorrin 5B  (cytosol)

12. coproporphyrinogen-III:S-adenosyl-L-methionine, EC 1.3.99.22
   2 S-Adenosyl-L-methionine + CoproporphyrinogenIII <=> 2 CO2 + 2 L-Methionine + ProtoporphyrinogenIX + 2 5'-Deoxyadenosine  (cytosol)

13. S-adenosyl-L-methionine:cobalt-factor-II C20-methyltransferase, EC 2.1.1.151
   S-Adenosyl-L-methionine + Cobalt-precorrin 2 <=> S-Adenosyl-homocysteine + Cobalt-factor III  (cytosol)

14. rxn07588, EC 2.1.1.-, 2.1.1.132
   S-Adenosyl-homocysteine + H+ + Cobalt-precorrin 7 => S-Adenosyl-L-methionine + Cobalt-precorrin 6B  (cytosol)

15. precorrin-6A reductase, EC 1.3.1.54
   NADPH + H+ + Cobalt-precorrin 6 <=> NADP + Cobalt-precorrin 6B  (cytosol)

16. rxn07586, EC 3.7.1.12
   H+ + Acetaldehyde + Cobalt-precorrin 5B => H2O + Cobalt-precorrin 5  (cytosol)

17. Precorrin 8X 11,12-methylmutase, EC 5.4.1.2
   H+ + Precorrin 8 <=> Hydrogenobyrinate  (cytosol)

18. rxn06887, EC 6.3.5.9
   2 H2O + 2 ATP + 2 L-Glutamine + Hydrogenobyrinate <=> 2 ADP + 2 Phosphate + 2 L-Glutamate + 2 H+ + Hydrogenobyrinate diamide  (cytosol)

19. adenosylcobyric acid synthase (glutamine-hydrolysing), EC 6.3.5.10
   4 H2O + 4 ATP + 4 L-Glutamine + Adenosyl cobyrinate diamide <=> 4 ADP + 4 Phosphate + 4 L-Glutamate + 4 H+ + Adenosylcobyric acid  (cytosol)

20. L-Glutamate:tRNA(Glu) ligase (AMP-forming), EC 6.1.1.17, 6.1.1.24
   ATP + L-Glutamate + H+ + tRNA-Glu => PPi + AMP + L-Glutamyl-tRNA-Glu  (cytosol)

21. L-glutamate-semialdehyde: NADP+, EC 1.2.1.70
   NADPH + H+ + L-Glutamyl-tRNA-Glu <=> NADP + L-Glutamate1-semialdehyde + tRNA-Glu  (cytosol)

22. (S)-4-Amino-5-oxopentanoate 4,5-aminomutase, EC 5.4.3.8
   5-Aminolevulinate <=> L-Glutamate1-semialdehyde  (cytosol)

23. rxn06979, EC 6.3.1.-
   2 H2O + 2 ATP + 2 L-Glutamine + Cobyrinate <=> 2 ADP + 2 Phosphate + 2 L-Glutamate + 2 H+ + Cob(II)yrinate diamide  (cytosol)

24. cobaltochelatase, EC 6.6.1.2
   H2O + ATP + Co2+ + Hydrogenobyrinate diamide <=> ADP + Phosphate + 2 H+ + Cob(II)yrinate diamide  (cytosol)

25. adenosylcobyric acid:(R)-1-aminopropan-2-yl phosphate ligase, EC 6.3.1.10
   ATP + (R)-1-Aminopropan-2-yl phosphate + Adenosylcobyric acid <=> ADP + Phosphate + 2 H+ + Adenosyl cobinamide phosphate  (cytosol)

26. Adenosyl cobinamide kinase, EC 2.7.1.156
   ADP + H+ + Adenosyl cobinamide phosphate => ATP + Adenosyl cobinamide  (cytosol)

27. ATP:cobinamide Cobeta-adenosyltransferase, EC 2.5.1.17
   Triphosphate + Adenosyl cobinamide => ATP + Cobinamide  (cytosol)

28. adenosylcobyric acid:(R)-1-aminopropan-2-ol ligase (ADP-forming), EC 6.3.1.10
   ADP + Phosphate + H+ + Adenosyl cobinamide => ATP + 1-Aminopropan-2-ol + Adenosylcobyric acid  (cytosol)

29. Adenosyl cobinamide phosphate guanyltransferase, EC 2.7.7.62
   GTP + H+ + Adenosyl cobinamide phosphate <=> PPi + Adenosylcobinamide-GDP  (cytosol)

30. Adenosylcobalamin 5'-phosphate synthase, EC 2.7.8.26
   alpha-Ribazole + Adenosylcobinamide-GDP <=> GMP + Calomide  (cytosol)

31. cob(I)alamin adenosyltransferase, EC 2.5.1.17
   ATP + Cbl <=> Calomide + Triphosphate  (cytosol)

32. ATP:cob(I)yrinic acid-a,c-diamide Cobeta-adenosyltransferase, EC 2.5.1.17
   Triphosphate + Adenosyl cobyrinate diamide => ATP + Cob(I)yrinate diamide  (cytosol)

33. rxn04413, EC 2.7.1.156
   GDP + H+ + Adenosyl cobinamide phosphate => GTP + Adenosyl cobinamide  (cytosol)

34. Uroporphyrinogen-III carboxy-lyase, EC 4.1.1.37
   4 H+ + UroporphyrinogenIII <=> 4 CO2 + CoproporphyrinogenIII  (cytosol)

35. S-Adenosyl-L-methionine:uroporphyrin-III C-methyltransferase, EC 4.99.1.4
   2 H+ + Siroheme => Sirohydrochlorin + Fe2+  (cytosol)

36. S-Adenosyl-L-methionine:uroporphyrin-III C-methyltransferase, EC 1.3.1.76, 2.1.1.107
   NADH + H+ + Sirohydrochlorin => NAD + Precorrin 2  (cytosol)

37. Protoporphyrin ferro-lyase, EC 4.99.1.1
   Protoporphyrin + Fe2+ => Heme + 2 H+  (cytosol)

38. Nicotinate-nucleotide:dimethylbenzimidazole, EC 2.4.2.21
   Nicotinate ribonucleotide + Dimethylbenzimidazole <=> H+ + Niacin + alpha-Ribazole 5'-phosphate  (cytosol)

39. alpha-ribazole 5-phosphate phosphatase, EC 3.1.3.73
   H2O + alpha-Ribazole 5'-phosphate => Phosphate + H+ + alpha-Ribazole  (cytosol)

40. Uroporphyrinogen I carboxy-lyase, EC 4.1.1.37
   4 H+ + UroporphyrinogenI <=> 4 CO2 + CoproporphyrinogenI  (cytosol)

41. precorrin-6Y:NADP+ oxidoreductase, EC 1.3.1.54
   NADP + Precorrin 6B <=> NADPH + H+ + Precorrin 6A  (cytosol)

42. sirohydrochlorin cobalt-lyase, EC 4.99.1.3
   Cobalt-precorrin 2 => 2 H+ + Co2+ + Sirohydrochlorin  (cytosol)

43. precorrin-8X methylmutase, EC 5.4.1.2
   Cobalt-precorrin 8 <=> Cobyrinate  (cytosol)

44. L-threonine-O-3-phosphate carboxy-lyase, EC 4.1.1.81
   H+ + L-Threonine phosphate => CO2 + (R)-1-Aminopropan-2-yl phosphate  (cytosol)

Subsystem: Porphyrin and chlorophyll metabolism